One subsystem of filtered-Reactions.tbl (DriesClose/Validation-PaRMMoSaHN), a genome-scale metabolic model of an organism or community that the file does not name: 40 reactions and 4 genes.

reaction | equation | compartment | EC | gene rule | PMID
2,5-dioxopentanoate:NADP+ 5-oxidoreductase | H2O + NADP + 2,5-Dioxopentanoate <-> 2 H+ + 2-Oxoglutarate + NADPH | cytosol | 1.2.1.3, 1.1.1.70 | BCPNCO_18690 or BCPNCO_19415 | -
Ethanol:NAD+ oxidoreductase | NAD + Ethanol <-> H+ + NADH + Acetaldehyde | cytosol | 1.1.1.1 | BCPNCO_19285 or BCPNCO_19935 | -
Acetaldehyde:NAD+ oxidoreductase | H2O + NAD + Acetaldehyde -> 2 H+ + NADH + Acetate | cytosol | 1.2.1.3, 1.1.1.70 | BCPNCO_18690 or BCPNCO_19415 | -
3-aminopropanal:NAD+ oxidoreductase | 2 H+ + NADH + beta-Alanine <-> H2O + NAD + 3-Aminopropanal | cytosol | 1.2.1.3, 1.1.1.70 | BCPNCO_18690 or BCPNCO_19415 | -
Glycerol:NAD+ oxidoreductase | NAD + Glycerol <-> H+ + NADH + D-Glyceraldehyde | cytosol | 1.1.1.1 | BCPNCO_19285 or BCPNCO_19935 | -
D-Glyceraldehyde:NAD+ oxidoreductase | H2O + NAD + D-Glyceraldehyde -> 2 H+ + NADH + Glycerate | cytosol | 1.2.1.3, 1.1.1.70 | BCPNCO_18690 or BCPNCO_19415 | -
4-Aminobutyraldehyde:NAD+ oxidoreductase | H2O + NADP + 4-Aminobutanal -> 2 H+ + NADPH + GABA | cytosol | 1.2.1.3, 1.1.1.70 | BCPNCO_18690 or BCPNCO_19415 | -
Retinol:NAD+ oxidoreductase | NAD + Retinol <-> H+ + NADH + Retinal | cytosol | 1.1.1.1 | BCPNCO_19285 or BCPNCO_19935 | -
Propane-1,3-diol:NAD+ 1-oxidoreductase | H+ + NADH + Propanal <-> NAD + Optal | cytosol | 1.1.1.1 | BCPNCO_19285 or BCPNCO_19415 or BCPNCO_19935 | -
4-aminobutanal:NAD+ 1-oxidoreductase | H2O + NAD + 4-Aminobutanal -> 2 H+ + NADH + GABA | cytosol | 1.2.1.3, 1.1.1.70 | BCPNCO_18690 or BCPNCO_19415 | -
Phenylethylalcohol:NAD+ oxidoreductase | NAD + 2-phenylethanol <-> H+ + NADH + alpha-Tolualdehyde | cytosol | 1.1.1.1 | BCPNCO_19285 or BCPNCO_19935 | -
Indole-3-acetaldehyde:NAD+ oxidoreductase | H2O + NAD + Indoleacetaldehyde <-> 2 H+ + NADH + Indoleacetate | cytosol | 1.2.1.3, 1.1.1.70 | BCPNCO_18690 or BCPNCO_19415 | -
2-Propyn-1-al:NAD+ oxidoreductase | H2O + NAD + 2-Propyn-1-al <-> 2 H+ + NADH + Propynoate | cytosol | 1.2.1.3, 1.1.1.70 | BCPNCO_18690 or BCPNCO_19415 | -
D-Glucuronolactone:NAD+ oxidoreductase | 2 H2O + NAD + Glucurone -> 3 H+ + NADH + D-Glucarate | cytosol | 1.2.1.3, 1.1.1.70 | BCPNCO_18690 or BCPNCO_19415 | -
4-Trimethylammoniobutanal:NAD+ 1-oxidoreductase | H2O + NAD + 4-Trimethylammoniobutanal <-> 2 H+ + NADH + gamma-butyrobetaine | cytosol | 1.2.1.3, 1.1.1.70 | BCPNCO_18690 or BCPNCO_19415 | -
3,4-Dihydroxyphenylacetaldehyde:NAD+ oxidoreductase | H2O + NAD + Protocatechuatealdehyde <-> 2 H+ + NADH + Homoprotocatechuate | cytosol | 1.2.1.3, 1.1.1.70 | BCPNCO_18690 or BCPNCO_19415 | -
(S)-Methylmalonate semialdehyde:NAD+ oxidoreductase | H2O + NAD + 3-Oxo-2-methylpropanoate <-> 2 H+ + NADH + Methylmalonate | cytosol | 1.2.1.3, 1.1.1.70 | BCPNCO_18690 or BCPNCO_19415 | -
Imidazole acetaldehyde:NAD+ oxidoreductase | H2O + NAD + Imidazole acetaldehyde <-> 2 H+ + NADH + 4-Imidazoleacetate | cytosol | 1.2.1.3, 1.1.1.70 | BCPNCO_18690 or BCPNCO_19415 | -
4-Hydroxyphenylethanol:NAD+ oxidoreductase | NAD + Tyrosol <-> H+ + NADH + 4-Hydroxyphenylacetaldehyde | cytosol | 1.1.1.1 | BCPNCO_19285 or BCPNCO_19935 | -
rxn03282 | NAD + 5beta-Cholestane-3alpha,7alpha,26-triol <-> H+ + NADH + 3alpha,7alpha-Dihydroxy-5beta-cholestan-26-al | cytosol | 1.1.1.1 | BCPNCO_19285 or BCPNCO_19935 | -
3alpha,7alpha-Dihydroxy-5beta-cholestan-26-al:NAD+ oxidoreductase | H2O + NAD + 3alpha,7alpha-Dihydroxy-5beta-cholestan-26-al <-> 2 H+ + NADH + 3alpha,7alpha-Dihydroxy-5beta-cholestanate | cytosol | 1.2.1.3, 1.1.1.70 | BCPNCO_18690 or BCPNCO_19415 | -
3,4-Dihydroxyphenylethyleneglycol:NAD+ oxidoreductase | NAD + 3,4-Dihydroxyphenylethyleneglycol <-> H+ + NADH + 3,4-Dihydroxymandelaldehyde | cytosol | 1.1.1.1 | BCPNCO_19285 or BCPNCO_19935 | -
3,4-Dihydroxymandelaldehyde:NAD+ oxidoreductase | H2O + NAD + 3,4-Dihydroxymandelaldehyde <-> 2 H+ + NADH + Dihydroxymandelic acid | cytosol | 1.2.1.3, 1.1.1.70 | BCPNCO_18690 or BCPNCO_19415 | -
3-Methoxy-4-hydroxyphenylglycolaldehyde:NAD+ oxidoreductase | H2O + NAD + 3-Methoxy-4-hydroxyphenylglycolaldehyde <-> 2 H+ + NADH + Vanillylmandelic acid | cytosol | 1.2.1.3, 1.1.1.70 | BCPNCO_18690 or BCPNCO_19415 | -
5-Hydroxyindoleacetaldehyde:NAD+ oxidoreductase | H2O + NAD + 5-Hydroxyindoleacetaldehyde <-> 2 H+ + NADH + 5-Hydroxyindoleacetate | cytosol | 1.2.1.3, 1.1.1.70 | BCPNCO_18690 or BCPNCO_19415 | -
N4-Acetylaminobutanal:NAD+ oxidoreductase | H2O + NAD + N4-Acetylaminobutanal <-> 2 H+ + NADH + 4-Acetamidobutanoate | cytosol | 1.2.1.3, 1.1.1.70 | BCPNCO_18690 or BCPNCO_19415 | -
Chloroacetaldehyde:NAD+ oxidoreductase | H2O + NAD + 2-Chloroethanal <-> 2 H+ + NADH + Chloroacetic acid | cytosol | 1.2.1.3, 1.1.1.70 | BCPNCO_18690 or BCPNCO_19415 | -
3-Methylbutanol:NAD(P) oxidoreductase | NAD + Isoamyl alcohol <-> H+ + NADH + 3-Methylbutanal | cytosol | 1.1.1.1 | BCPNCO_19285 or BCPNCO_19935 | -
Aldehyde:NAD+ oxidoreductase | H2O + NAD + Perillaldehyde <-> 2 H+ + NADH + Perillic acid | cytosol | 1.2.1.3, 1.1.1.70 | BCPNCO_18690 or BCPNCO_19415 | -
1-hydroxymethylnaphthalene:NAD+ oxidoreductase | NAD + 1-Naphthalenemethanol <-> H+ + NADH + 1-Naphthaldehyde | cytosol | 1.1.1.1 | BCPNCO_19285 or BCPNCO_19935 | -
(2-naphthyl)methanol:NAD+ oxidoreductase | NAD + (2-Naphthyl)methanol <-> H+ + NADH + 2-Naphthaldehyde | cytosol | 1.1.1.1 | BCPNCO_19285 or BCPNCO_19935 | -
Trichloroethanol:NAD+ oxidoreductase | H+ + NADH + Chloral hydrate -> H2O + NAD + Trichloroethanol | cytosol | 1.1.1.1 | BCPNCO_19285 or BCPNCO_19935 | -
1-octanal dehydrogenase (NAD+) | H2O + NAD + octanal <-> 2 H+ + NADH + octanoate | cytosol | 1.2.1.3, 1.1.1.70 | BCPNCO_18690 or BCPNCO_19415 | -
fatty aldehyde dehydrogenase | H2O + NAD + 1-Octanal <-> 2 H+ + NADH + octanoate | cytosol | 1.2.1.3, 1.1.1.70 | BCPNCO_18690 or BCPNCO_19415 | -
alcophosphamide:NAD+ oxidoreductase | H+ + NADH + Aldophosphamide <-> NAD + Alcophosphamide | cytosol | 1.1.1.1 | BCPNCO_19285 or BCPNCO_19935 | -
2-phenyl-1,3-propanediol monocarbamate:NAD+ oxidoreductase | NAD + 2-Phenyl-1,3-propanediol monocarbamate <-> H+ + NADH + 3-Carbamoyl-2-phenylpropionaldehyde | cytosol | 1.1.1.1 | BCPNCO_19285 or BCPNCO_19935 | -
4-hydroxy-5-phenyltetrahydro-1,3-oxazin-2-one:NAD+ oxidoreductase | NAD + 4-Hydroxy-5-phenyltetrahydro-1,3-oxazin-2-one <-> H+ + NADH + 5-Phenyl-1,3-oxazinane-2,4-dione | cytosol | 1.1.1.1 | BCPNCO_19285 or BCPNCO_19935 | -
trans-3-Chloro-2-propene-1-ol:NAD+ oxidoreductase | NAD + trans-3-Chloro-2-propene-1-ol <-> H+ + NADH + 3-Chloroallyl aldehyde | cytosol | 1.1.1.1 | BCPNCO_19285 or BCPNCO_19935 | -
cis-3-Chloro-2-propene-1-ol:NAD+ oxidoreductase | NAD + cis-3-Chloro-2-propene-1-ol <-> H+ + NADH + cis-3-Chloroallyl aldehyde | cytosol | 1.1.1.1 | BCPNCO_19285 or BCPNCO_19935 | -
3-Butyn-1-al:NAD+ oxidoreductase | H2O + NAD + 3-Butyn-1-al <-> 2 H+ + NADH + 3-Butynoate | cytosol | 1.2.1.3, 1.1.1.70 | BCPNCO_18690 or BCPNCO_19415 | -

Subsystem: ethanol degradation II